One carbon pool by folate - Psychromonas sp. GE-S-Ul-11
KEGG pathway psys00670
Organism: Psychromonas sp. GE-S-Ul-11 (Prokaryotes > Bacteria > other Gammaproteobacteria > Psychromonas)
Derived from the reference map by orthology, which does not show that the pathway is active here.
Only part of this genome's gene assignments is listed here.
Class: Metabolism > Metabolism of cofactors and vitamins

## Reactions
L-Methionine => S-Adenosyl-L-methionine. Orthophosphate + Diphosphate + S-Adenosyl-L-methionine <=> ATP + L-Methionine + H2O (R00177, EC 2.5.1.6). Catalysed by S-adenosylmethionine synthetase: metK (ACJ3XG_09700).
Tetrahydrofolate <=> 5,10-Methylenetetrahydrofolate. [Protein]-S8-aminomethyldihydrolipoyllysine + Tetrahydrofolate <=> Dihydrolipoylprotein + 5,10-Methylenetetrahydrofolate + Ammonia (R04125, EC 2.1.2.10). Catalysed by glycine cleavage system T protein (aminomethyltransferase): gcvT (ACJ3XG_16155).
5,10-Methenyltetrahydrofolate => Folinic acid. Folinic acid <=> 5,10-Methenyltetrahydrofolate + H2O (R02300, EC 2.1.2.10). Catalysed by glycine cleavage system T protein (aminomethyltransferase): gcvT.
10-Formyltetrahydrofolate => Tetrahydrofolate. 10-Formyltetrahydrofolate + H2O <=> Formate + Tetrahydrofolate (R00944, EC 3.5.1.10). Catalysed by formyltetrahydrofolate deformylase: purU (ACJ3XG_12790), purU (ACJ3XG_16175).
10-Formyltetrahydrofolate <=> Tetrahydrofolate. 10-Formyltetrahydrofolate + 1-(5'-Phosphoribosyl)-5-amino-4-imidazolecarboxamide <=> Tetrahydrofolate + 1-(5'-Phosphoribosyl)-5-formamido-4-imidazolecarboxamide (R04560, EC 2.1.2.3). Catalysed by phosphoribosylaminoimidazolecarboxamide formyltransferase / IMP cyclohydrolase: purH (ACJ3XG_09735).

## Other genes on the map
lpdA (ACJ3XG_04455): dihydrolipoyl dehydrogenase [K00382; EC 1.8.1.4]
